One subsystem of 2047.689 (emmamglass/Bacterial_Pathogens_GENRE_Database), a genome-scale metabolic model of Rothia dentocariosa: 8 reactions and 8 genes.
The model file names no subsystems; reactions are grouped by the subsystem or pathway that their identifiers have in BiGG, VMH, KEGG or MetaCyc, so a group may be only a fragment of its pathway.
Gene identifiers with a prefix, such as rdn:HMPREF0733_11350, appear to be sequence matches in KEGG and can belong to other species.

1. 5,10-methylenetetrahydromethanopterin:glycine hydroxymethyltransferase, EC 2.1.2.-, 2.1.2.1
   H4MPT + L-Serine <=> 5,10-Methylenetetrahydromethanopterin + H2O + Glycine  (cytosol)
   Genes: rdn:HMPREF0733_11350

2. 5,10-Methylenetetrahydromethanopterin:coenzyme-F420 oxidoreductase, EC 1.5.98.2, 1.5.99.11
   Reduced coenzyme F420 + 5,10-Methylenetetrahydromethanopterin <=> Coenzyme F420 + 5-Methyl-H4MPT + H+  (cytosol)
   Genes: naj:B1756_04330

3. (2S)-Lactyl-2-Diphospho-5'-Guanosine:7,8-Didemethyl-8-Hydroxy-5-Deazariboflavin Lactylphosphotransferase, EC 2.7.8.28
   7,8-didemethyl-8-hydroxy-5-deazariboflavin + lactyl-(2)-diphospho-(5')-guanosine => 10-[(2S,3S,4R)-5-{[(1S)-1-carboxylatoethyl phosphonato]oxy}-2,3,4-trihydroxypentyl]-8-hydroxy- 2,4-dioxo-2H,3H,4H,10H-pyrimido[4,5-b]quinolin-3-ide + H+ + GMP  (cytosol)
   Genes: mem:Memar_2145

4. Fructose-Bisphosphate Aldolase, Putative, EC 4.1.2.13
   Glycerone-phosphate + Glyceraldehyde3-phosphate <=> D-fructose-1,6-bisphosphate  (cytosol)
   Genes: rdn:HMPREF0733_10798

5. Phosphofructokinase, EC 2.7.1.11
   ATP + D-fructose-6-phosphate <=> D-fructose-1,6-bisphosphate + ADP + H+  (cytosol)
   Genes: rdn:HMPREF0733_10351

6. Fructose-1,6-Bisphosphatase, Putative / D-Fructose-1,6-Bisphosphate 1-Phosphohydrolase, Putative / Fbpase, Putative, EC 3.1.3.11
   H2O + D-fructose-1,6-bisphosphate <=> Phosphate + D-fructose-6-phosphate  (cytosol)
   Genes: rdn:HMPREF0733_11393

7. Coenzyme B:coenzyme M:methanophenazine oxidoreductase, EC 1.8.98.1
   CoM-S-S-CoB + Dihydromethanophenazine <=> HTP + Methanophenazine + CoM  (cytosol)
   Genes: mhz:Metho_1043

8. S-(Hydroxymethyl)Glutathione Synthase, EC 4.4.1.22
   GSH + Formaldehyde <=> S-(Hydroxymethyl)glutathione  (cytosol)
   Genes: mamo:A6B35_25035

Genes: rdn:HMPREF0733_11350, rdn:HMPREF0733_10351, mem:Memar_2145, rdn:HMPREF0733_10798, mhz:Metho_1043, mamo:A6B35_25035, rdn:HMPREF0733_11393, naj:B1756_04330

Subsystem: Methane metabolism